Propanoate metabolism in Lacticaseibacillus paracasei subsp. paracasei Lpp43
Subsystem of Lactobacillus paracasei subsp. paracasei Lpp43 (Tjmoutinho/Lactobacillus), a genome-scale metabolic model of Lacticaseibacillus paracasei subsp. paracasei Lpp43. It holds 8 reactions and 11 genes.
The model file names no subsystems; reactions are grouped by the subsystem or pathway that their identifiers have in BiGG, VMH, KEGG or MetaCyc, so a group may be only a fragment of its pathway.

reaction | equation | compartment | EC | gene rule | PMID
(S)-2-Methyl-3-oxopropanoyl-CoA:pyruvate carboxyltransferase | Pyruvate + D-methylmalonyl-CoA ⇌ Oxaloacetate + Propionyl-CoA | cytosol | 2.1.3.1 | 1256212_._3_._peg_._3055 | -
Malonyl-CoA:pyruvate carboxytransferase | Pyruvate + Malonyl-CoA ⇌ Acetyl-CoA + Oxaloacetate | cytosol | 2.1.3.1 | 1256212_._3_._peg_._3055 | -
propanoyl-CoA:formate C-propanoyltransferase | CoA + 2-Oxobutyrate ⇌ Formate + Propionyl-CoA | cytosol | 2.3.1.-, 2.3.1.54 | 1256212_._3_._peg_._2744 | -
propanoyl-CoA:phosphate propanoyltransferase | Phosphate + Propionyl-CoA ⇌ CoA + Propionyl phosphate | cytosol | 2.3.1.-, 2.3.1.222, 2.3.1.8 | 1256212_._3_._peg_._108 | -
ATP:propanoate phosphotransferase | ATP + Propionate ⇌ ADP + Propionyl phosphate | cytosol | 2.7.2.1, 2.7.2.15 | 1256212_._3_._peg_._2772 or 1256212_._3_._peg_._498 | -
3-oxopropanoate:NADP+ oxidoreductase (CoA-malonylating) | NADP + CoA + 3-Oxopropanoate ⇌ NADPH + H+ + Malonyl-CoA | cytosol | 1.2.1.-, 1.2.1.18, 1.2.1.75 | 1256212_._3_._peg_._2159 | -
(S)-Methylmalonyl-CoA hydrolase | H2O + D-methylmalonyl-CoA ⇌ CoA + H+ + Methylmalonate | cytosol | 3.1.2.17 | 1256212_._3_._peg_._2105 | -
2-Hydroxybutyrate:NAD+ oxidoreductase | NAD + 2-Hydroxybutyrate ⇌ NADH + H+ + 2-Oxobutyrate | cytosol | 1.1.1.27 | 1256212_._3_._peg_._1188 or 1256212_._3_._peg_._1230 or 1256212_._3_._peg_._1449 or 1256212_._3_._peg_._250 | -